Fatty acid metabolism - Sagittula sp. P11
KEGG pathway sagu01212
Organism: Sagittula sp. P11 (Prokaryotes > Bacteria > Alphaproteobacteria > Sagittula)
Projected from a reference pathway through KEGG orthologs, so not all of it need apply to this organism.
Class: Pathway map

Fatty acid biosynthesis, elongation (module M00083, complete in this genome):
Step 1: Acetyl-[acyl-carrier protein] + Malonyl-[acyl-carrier protein] => Acetoacetyl-[acp]. Acetyl-[acyl-carrier protein] + Malonyl-[acyl-carrier protein] <=> Acetoacetyl-[acp] + CO2 + Acyl-carrier protein (R04355, EC 2.3.1.179, 2.3.1.41). Catalysed by 3-oxoacyl-[acyl-carrier-protein] synthase I: CDO87_07110; 3-oxoacyl-[acyl-carrier-protein] synthase II: fabF (CDO87_00445).
Step 2: Acetoacetyl-[acp] => (3R)-3-Hydroxybutanoyl-[acyl-carrier protein]. (3R)-3-Hydroxybutanoyl-[acyl-carrier protein] + NADP+ <=> Acetoacetyl-[acp] + NADPH + H+ (R04533, EC 1.1.1.100). Catalysed by 3-oxoacyl-[acyl-carrier protein] reductase: CDO87_00705, CDO87_01310, fabG (CDO87_12720), CDO87_24040, CDO87_24370, CDO87_24530.
Step 3: (3R)-3-Hydroxybutanoyl-[acyl-carrier protein] => But-2-enoyl-[acyl-carrier protein]. (3R)-3-Hydroxybutanoyl-[acyl-carrier protein] <=> But-2-enoyl-[acyl-carrier protein] + H2O (R04428, EC 4.2.1.59). Catalysed by 3-hydroxyacyl-[acyl-carrier protein] dehydratase / trans-2-decenoyl-[acyl-carrier protein] isomerase: CDO87_07125; 3-hydroxyacyl-[acyl-carrier-protein] dehydratase: fabZ (CDO87_19890).
Step 4: But-2-enoyl-[acyl-carrier protein] => Butyryl-[acp]. Butyryl-[acp] + NAD+ <=> But-2-enoyl-[acyl-carrier protein] + NADH + H+ (R04429, EC 1.3.1.9). Catalysed by enoyl-[acyl-carrier protein] reductase I: CDO87_07105, CDO87_21510. Alternatively: Butyryl-[acp] + NADP+ <=> But-2-enoyl-[acyl-carrier protein] + NADPH + H+ (R04430, EC 1.3.1.10). Catalysed by enoyl-[acyl-carrier protein] reductase I: CDO87_07105, CDO87_21510.
Step 5: Butyryl-[acp] + Malonyl-[acyl-carrier protein] => 3-Oxohexanoyl-[acp]. Butyryl-[acp] + Malonyl-[acyl-carrier protein] <=> 3-Oxohexanoyl-[acp] + CO2 + Acyl-carrier protein (R04952, EC 2.3.1.179, 2.3.1.41). Catalysed by 3-oxoacyl-[acyl-carrier-protein] synthase I: CDO87_07110; 3-oxoacyl-[acyl-carrier-protein] synthase II: fabF.
Step 6: 3-Oxohexanoyl-[acp] => (3R)-3-Hydroxyhexanoyl-[acyl-carrier protein]. (3R)-3-Hydroxyhexanoyl-[acyl-carrier protein] + NADP+ <=> 3-Oxohexanoyl-[acp] + NADPH + H+ (R04953, EC 1.1.1.100). Catalysed by 3-oxoacyl-[acyl-carrier protein] reductase: CDO87_00705, CDO87_01310, fabG, CDO87_24040, CDO87_24370, CDO87_24530.
Step 7: (3R)-3-Hydroxyhexanoyl-[acyl-carrier protein] => trans-Hex-2-enoyl-[acp]. (3R)-3-Hydroxyhexanoyl-[acyl-carrier protein] <=> trans-Hex-2-enoyl-[acp] + H2O (R04954, EC 4.2.1.59). Catalysed by 3-hydroxyacyl-[acyl-carrier protein] dehydratase / trans-2-decenoyl-[acyl-carrier protein] isomerase: CDO87_07125; 3-hydroxyacyl-[acyl-carrier-protein] dehydratase: fabZ.
Step 8: trans-Hex-2-enoyl-[acp] => Hexanoyl-[acp]. Hexanoyl-[acp] + NAD+ <=> trans-Hex-2-enoyl-[acp] + NADH + H+ (R04955, EC 1.3.1.9). Catalysed by enoyl-[acyl-carrier protein] reductase I: CDO87_07105, CDO87_21510. Alternatively: Hexanoyl-[acp] + NADP+ <=> trans-Hex-2-enoyl-[acp] + NADPH + H+ (R04956, EC 1.3.1.10). Catalysed by enoyl-[acyl-carrier protein] reductase I: CDO87_07105, CDO87_21510.
Step 9: Hexanoyl-[acp] + Malonyl-[acyl-carrier protein] => 3-Oxooctanoyl-[acp]. Hexanoyl-[acp] + Malonyl-[acyl-carrier protein] <=> 3-Oxooctanoyl-[acp] + CO2 + Acyl-carrier protein (R04957, EC 2.3.1.179, 2.3.1.41). Catalysed by 3-oxoacyl-[acyl-carrier-protein] synthase I: CDO87_07110; 3-oxoacyl-[acyl-carrier-protein] synthase II: fabF.
Step 10: 3-Oxooctanoyl-[acp] => (3R)-3-Hydroxyoctanoyl-[acyl-carrier protein]. (3R)-3-Hydroxyoctanoyl-[acyl-carrier protein] + NADP+ <=> 3-Oxooctanoyl-[acp] + NADPH + H+ (R04536, EC 1.1.1.100). Catalysed by 3-oxoacyl-[acyl-carrier protein] reductase: CDO87_00705, CDO87_01310, fabG, CDO87_24040, CDO87_24370, CDO87_24530.
Step 11: (3R)-3-Hydroxyoctanoyl-[acyl-carrier protein] => trans-Oct-2-enoyl-[acp]. (3R)-3-Hydroxyoctanoyl-[acyl-carrier protein] <=> trans-Oct-2-enoyl-[acp] + H2O (R04537, EC 4.2.1.59). Catalysed by 3-hydroxyacyl-[acyl-carrier protein] dehydratase / trans-2-decenoyl-[acyl-carrier protein] isomerase: CDO87_07125; 3-hydroxyacyl-[acyl-carrier-protein] dehydratase: fabZ.
Step 12: trans-Oct-2-enoyl-[acp] => Octanoyl-[acp]. Octanoyl-[acp] + NAD+ <=> trans-Oct-2-enoyl-[acp] + NADH + H+ (R04958, EC 1.3.1.9). Catalysed by enoyl-[acyl-carrier protein] reductase I: CDO87_07105, CDO87_21510. Alternatively: Octanoyl-[acp] + NADP+ <=> trans-Oct-2-enoyl-[acp] + NADPH + H+ (R04959, EC 1.3.1.10). Catalysed by enoyl-[acyl-carrier protein] reductase I: CDO87_07105, CDO87_21510.
Step 13: Octanoyl-[acp] + Malonyl-[acyl-carrier protein] => 3-Oxodecanoyl-[acp]. Octanoyl-[acp] + Malonyl-[acyl-carrier protein] <=> 3-Oxodecanoyl-[acp] + CO2 + Acyl-carrier protein (R04960, EC 2.3.1.179, 2.3.1.41). Catalysed by 3-oxoacyl-[acyl-carrier-protein] synthase I: CDO87_07110; 3-oxoacyl-[acyl-carrier-protein] synthase II: fabF.
Step 14: 3-Oxodecanoyl-[acp] => (3R)-3-Hydroxydecanoyl-[acyl-carrier protein]. (3R)-3-Hydroxydecanoyl-[acyl-carrier protein] + NADP+ <=> 3-Oxodecanoyl-[acp] + NADPH (R04534, EC 1.1.1.100). Catalysed by 3-oxoacyl-[acyl-carrier protein] reductase: CDO87_00705, CDO87_01310, fabG, CDO87_24040, CDO87_24370, CDO87_24530.
Step 15: (3R)-3-Hydroxydecanoyl-[acyl-carrier protein] => trans-Dec-2-enoyl-[acp]. (3R)-3-Hydroxydecanoyl-[acyl-carrier protein] <=> trans-Dec-2-enoyl-[acp] + H2O (R04535, EC 4.2.1.59). Catalysed by 3-hydroxyacyl-[acyl-carrier protein] dehydratase / trans-2-decenoyl-[acyl-carrier protein] isomerase: CDO87_07125; 3-hydroxyacyl-[acyl-carrier-protein] dehydratase: fabZ.
Step 16: trans-Dec-2-enoyl-[acp] => Decanoyl-[acp]. Decanoyl-[acp] + NAD+ <=> trans-Dec-2-enoyl-[acp] + NADH + H+ (R04961, EC 1.3.1.9). Catalysed by enoyl-[acyl-carrier protein] reductase I: CDO87_07105, CDO87_21510. Alternatively: Decanoyl-[acp] + NADP+ <=> trans-Dec-2-enoyl-[acp] + NADPH + H+ (R04962, EC 1.3.1.10). Catalysed by enoyl-[acyl-carrier protein] reductase I: CDO87_07105, CDO87_21510.
Step 17: Decanoyl-[acp] + Malonyl-[acyl-carrier protein] => 3-Oxododecanoyl-[acp]. Decanoyl-[acp] + Malonyl-[acyl-carrier protein] <=> 3-Oxododecanoyl-[acp] + CO2 + Acyl-carrier protein (R04963, EC 2.3.1.179, 2.3.1.41). Catalysed by 3-oxoacyl-[acyl-carrier-protein] synthase I: CDO87_07110; 3-oxoacyl-[acyl-carrier-protein] synthase II: fabF.
Step 18: 3-Oxododecanoyl-[acp] => (3R)-3-Hydroxydodecanoyl-[acyl-carrier protein]. (3R)-3-Hydroxydodecanoyl-[acyl-carrier protein] + NADP+ <=> 3-Oxododecanoyl-[acp] + NADPH + H+ (R04964, EC 1.1.1.100). Catalysed by 3-oxoacyl-[acyl-carrier protein] reductase: CDO87_00705, CDO87_01310, fabG, CDO87_24040, CDO87_24370, CDO87_24530.
Step 19: (3R)-3-Hydroxydodecanoyl-[acyl-carrier protein] => trans-Dodec-2-enoyl-[acp]. (3R)-3-Hydroxydodecanoyl-[acyl-carrier protein] <=> trans-Dodec-2-enoyl-[acp] + H2O (R04965, EC 4.2.1.59). Catalysed by 3-hydroxyacyl-[acyl-carrier protein] dehydratase / trans-2-decenoyl-[acyl-carrier protein] isomerase: CDO87_07125; 3-hydroxyacyl-[acyl-carrier-protein] dehydratase: fabZ.
Step 20: trans-Dodec-2-enoyl-[acp] => Dodecanoyl-[acyl-carrier protein]. Dodecanoyl-[acyl-carrier protein] + NAD+ <=> trans-Dodec-2-enoyl-[acp] + NADH + H+ (R04724, EC 1.3.1.9). Catalysed by enoyl-[acyl-carrier protein] reductase I: CDO87_07105, CDO87_21510. Alternatively: Dodecanoyl-[acyl-carrier protein] + NADP+ <=> trans-Dodec-2-enoyl-[acp] + NADPH + H+ (R04725, EC 1.3.1.10). Catalysed by enoyl-[acyl-carrier protein] reductase I: CDO87_07105, CDO87_21510.
Step 21: Dodecanoyl-[acyl-carrier protein] + Malonyl-[acyl-carrier protein] => 3-Oxotetradecanoyl-[acp]. Dodecanoyl-[acyl-carrier protein] + Malonyl-[acyl-carrier protein] <=> 3-Oxotetradecanoyl-[acp] + CO2 + Acyl-carrier protein (R04726, EC 2.3.1.179, 2.3.1.41). Catalysed by 3-oxoacyl-[acyl-carrier-protein] synthase I: CDO87_07110; 3-oxoacyl-[acyl-carrier-protein] synthase II: fabF.
Step 22: 3-Oxotetradecanoyl-[acp] => (3R)-3-Hydroxytetradecanoyl-[acyl-carrier protein]. (3R)-3-Hydroxytetradecanoyl-[acyl-carrier protein] + NADP+ <=> 3-Oxotetradecanoyl-[acp] + NADPH + H+ (R04566, EC 1.1.1.100). Catalysed by 3-oxoacyl-[acyl-carrier protein] reductase: CDO87_00705, CDO87_01310, fabG, CDO87_24040, CDO87_24370, CDO87_24530.
Step 23: (3R)-3-Hydroxytetradecanoyl-[acyl-carrier protein] => trans-Tetradec-2-enoyl-[acp]. (3R)-3-Hydroxytetradecanoyl-[acyl-carrier protein] <=> trans-Tetradec-2-enoyl-[acp] + H2O (R04568, EC 4.2.1.59). Catalysed by 3-hydroxyacyl-[acyl-carrier protein] dehydratase / trans-2-decenoyl-[acyl-carrier protein] isomerase: CDO87_07125; 3-hydroxyacyl-[acyl-carrier-protein] dehydratase: fabZ.
Step 24: trans-Tetradec-2-enoyl-[acp] => Tetradecanoyl-[acp]. Tetradecanoyl-[acp] + NAD+ <=> trans-Tetradec-2-enoyl-[acp] + NADH + H+ (R04966, EC 1.3.1.9). Catalysed by enoyl-[acyl-carrier protein] reductase I: CDO87_07105, CDO87_21510. Alternatively: Tetradecanoyl-[acp] + NADP+ <=> trans-Tetradec-2-enoyl-[acp] + NADPH + H+ (R04967, EC 1.3.1.10). Catalysed by enoyl-[acyl-carrier protein] reductase I: CDO87_07105, CDO87_21510.
Step 25: Tetradecanoyl-[acp] + Malonyl-[acyl-carrier protein] => 3-Oxohexadecanoyl-[acp]. Tetradecanoyl-[acp] + Malonyl-[acyl-carrier protein] <=> 3-Oxohexadecanoyl-[acp] + CO2 + Acyl-carrier protein (R04968, EC 2.3.1.179, 2.3.1.41). Catalysed by 3-oxoacyl-[acyl-carrier-protein] synthase I: CDO87_07110; 3-oxoacyl-[acyl-carrier-protein] synthase II: fabF.
Step 26: 3-Oxohexadecanoyl-[acp] => (3R)-3-Hydroxypalmitoyl-[acyl-carrier protein]. (3R)-3-Hydroxypalmitoyl-[acyl-carrier protein] + NADP+ <=> 3-Oxohexadecanoyl-[acp] + NADPH + H+ (R04543, EC 1.1.1.100). Catalysed by 3-oxoacyl-[acyl-carrier protein] reductase: CDO87_00705, CDO87_01310, fabG, CDO87_24040, CDO87_24370, CDO87_24530.
Step 27: (3R)-3-Hydroxypalmitoyl-[acyl-carrier protein] => trans-Hexadec-2-enoyl-[acp]. (3R)-3-Hydroxypalmitoyl-[acyl-carrier protein] <=> trans-Hexadec-2-enoyl-[acp] + H2O (R04544, EC 4.2.1.59). Catalysed by 3-hydroxyacyl-[acyl-carrier protein] dehydratase / trans-2-decenoyl-[acyl-carrier protein] isomerase: CDO87_07125; 3-hydroxyacyl-[acyl-carrier-protein] dehydratase: fabZ.
Step 28: trans-Hexadec-2-enoyl-[acp] => Hexadecanoyl-[acp]. Hexadecanoyl-[acp] + NAD+ <=> trans-Hexadec-2-enoyl-[acp] + NADH + H+ (R04969, EC 1.3.1.9). Catalysed by enoyl-[acyl-carrier protein] reductase I: CDO87_07105, CDO87_21510. Alternatively: Hexadecanoyl-[acp] + NADP+ <=> trans-Hexadec-2-enoyl-[acp] + NADPH + H+ (R04970, EC 1.3.1.10). Catalysed by enoyl-[acyl-carrier protein] reductase I: CDO87_07105, CDO87_21510.

Fatty acid biosynthesis, initiation (module M00082, complete in this genome):
Step 1: Acetyl-CoA => Malonyl-CoA. ATP + Acetyl-CoA + HCO3- <=> ADP + Orthophosphate + Malonyl-CoA (R00742, EC 6.4.1.2). Catalysed by acetyl-CoA carboxylase, biotin carboxylase subunit: accC (CDO87_03760); acetyl-CoA carboxylase carboxyl transferase subunit alpha: CDO87_13305; acetyl-CoA carboxylase carboxyl transferase subunit beta: CDO87_09405; acetyl-CoA carboxylase biotin carboxyl carrier protein: accB (CDO87_03755); acetyl-CoA/propionyl-CoA/long-chain acyl-CoA carboxylase, biotin carboxylase, biotin carboxyl carrier protein: CDO87_24065.
Step 2: Malonyl-CoA => Malonyl-[acyl-carrier protein]. Malonyl-CoA + Acyl-carrier protein <=> CoA + Malonyl-[acyl-carrier protein] (R01626, EC 2.3.1.39). Catalysed by [acyl-carrier-protein] S-malonyltransferase: fabD (CDO87_01320).
Step 3: From the substrate of step 1: Acetyl-CoA => Acetyl-[acyl-carrier protein]. Reaction R01624. No gene is listed for this step.
Step 4: Acetyl-[acyl-carrier protein] + Malonyl-[acyl-carrier protein] => Acetoacetyl-[acp]. Reaction R04355 (CDO87_07110, fabF), as in step 1 of module M00083.
* Alternative to steps 3-4: Acetyl-CoA + Malonyl-[acyl-carrier protein] => Acetoacetyl-[acp]. Acetyl-CoA + Malonyl-[acyl-carrier protein] <=> Acetoacetyl-[acp] + CoA + CO2 (R10707, EC 2.3.1.180). Catalysed by 3-oxoacyl-[acyl-carrier-protein] synthase III: CDO87_20040.

beta-Oxidation (module M00087, partly present):
Step 1: Palmitoyl-CoA => trans-Hexadec-2-enoyl-CoA. Palmitoyl-CoA + FAD <=> trans-Hexadec-2-enoyl-CoA + FADH2 (R01279, EC 1.3.8.7, 1.3.8.8, 1.3.99.-). Catalysed by acyl-CoA dehydrogenase: CDO87_02160, CDO87_04255, CDO87_24015, CDO87_24180, CDO87_24215, CDO87_24280, CDO87_24415, CDO87_24485, CDO87_24650; long-chain-acyl-CoA dehydrogenase: CDO87_03025; acyl-CoA dehydrogenase: fadE (CDO87_14795).
Step 2: trans-Hexadec-2-enoyl-CoA <=> (S)-3-Hydroxyhexadecanoyl-CoA. (S)-3-Hydroxyhexadecanoyl-CoA <=> trans-Hexadec-2-enoyl-CoA + H2O (R04738, EC 4.2.1.17). Catalysed by 3-hydroxyacyl-CoA dehydrogenase / enoyl-CoA hydratase / 3-hydroxybutyryl-CoA epimerase: CDO87_03045, CDO87_06135, CDO87_14785.
Step 3: (S)-3-Hydroxyhexadecanoyl-CoA <=> 3-Oxopalmitoyl-CoA. (S)-3-Hydroxyhexadecanoyl-CoA + NAD+ <=> 3-Oxopalmitoyl-CoA + NADH + H+ (R04737, EC 1.1.1.35). Catalysed by 3-hydroxyacyl-CoA dehydrogenase / enoyl-CoA hydratase / 3-hydroxybutyryl-CoA epimerase: CDO87_03045, CDO87_06135, CDO87_14785; 3-hydroxyacyl-CoA dehydrogenase: CDO87_03655, CDO87_17760.
Step 4: 3-Oxopalmitoyl-CoA <=> Tetradecanoyl-CoA + Acetyl-CoA. Reaction R03991. No gene is listed for this step.
Step 5: Tetradecanoyl-CoA => trans-Tetradec-2-enoyl-CoA. Tetradecanoyl-CoA + FAD <=> trans-Tetradec-2-enoyl-CoA + FADH2 (R03990, EC 1.3.8.7, 1.3.8.8, 1.3.99.-). Catalysed by acyl-CoA dehydrogenase: CDO87_02160, CDO87_04255, CDO87_24015, CDO87_24180, CDO87_24215, CDO87_24280, CDO87_24415, CDO87_24485, CDO87_24650; long-chain-acyl-CoA dehydrogenase: CDO87_03025; acyl-CoA dehydrogenase: fadE.
Step 6: trans-Tetradec-2-enoyl-CoA <=> (S)-3-Hydroxytetradecanoyl-CoA. (S)-3-Hydroxytetradecanoyl-CoA <=> trans-Tetradec-2-enoyl-CoA + H2O (R04740, EC 4.2.1.17). Catalysed by 3-hydroxyacyl-CoA dehydrogenase / enoyl-CoA hydratase / 3-hydroxybutyryl-CoA epimerase: CDO87_03045, CDO87_06135, CDO87_14785.
Step 7: (S)-3-Hydroxytetradecanoyl-CoA <=> 3-Oxotetradecanoyl-CoA. (S)-3-Hydroxytetradecanoyl-CoA + NAD+ <=> 3-Oxotetradecanoyl-CoA + NADH (R04739, EC 1.1.1.35). Catalysed by 3-hydroxyacyl-CoA dehydrogenase / enoyl-CoA hydratase / 3-hydroxybutyryl-CoA epimerase: CDO87_03045, CDO87_06135, CDO87_14785; 3-hydroxyacyl-CoA dehydrogenase: CDO87_03655, CDO87_17760.
Step 8: 3-Oxotetradecanoyl-CoA <=> Lauroyl-CoA + Acetyl-CoA. Reaction R03858. No gene is listed for this step.
Step 9: Lauroyl-CoA => 2-trans-Dodecenoyl-CoA. Lauroyl-CoA + FAD <=> 2-trans-Dodecenoyl-CoA + FADH2 (R03857, EC 1.3.8.7, 1.3.8.8, 1.3.99.-). Catalysed by acyl-CoA dehydrogenase: CDO87_02160, CDO87_04255, CDO87_24015, CDO87_24180, CDO87_24215, CDO87_24280, CDO87_24415, CDO87_24485, CDO87_24650; long-chain-acyl-CoA dehydrogenase: CDO87_03025; acyl-CoA dehydrogenase: fadE.
Step 10: 2-trans-Dodecenoyl-CoA <=> (S)-3-Hydroxydodecanoyl-CoA. (S)-3-Hydroxydodecanoyl-CoA <=> 2-trans-Dodecenoyl-CoA + H2O (R04170, EC 4.2.1.17). Catalysed by 3-hydroxyacyl-CoA dehydrogenase / enoyl-CoA hydratase / 3-hydroxybutyryl-CoA epimerase: CDO87_03045, CDO87_06135, CDO87_14785.
Step 11: (S)-3-Hydroxydodecanoyl-CoA <=> 3-Oxododecanoyl-CoA. (S)-3-Hydroxydodecanoyl-CoA + NAD+ <=> 3-Oxododecanoyl-CoA + NADH + H+ (R04741, EC 1.1.1.35). Catalysed by 3-hydroxyacyl-CoA dehydrogenase / enoyl-CoA hydratase / 3-hydroxybutyryl-CoA epimerase: CDO87_03045, CDO87_06135, CDO87_14785; 3-hydroxyacyl-CoA dehydrogenase: CDO87_03655, CDO87_17760.
Step 12: 3-Oxododecanoyl-CoA <=> Decanoyl-CoA + Acetyl-CoA. Reaction R04742. No gene is listed for this step.
Step 13: Decanoyl-CoA => trans-Dec-2-enoyl-CoA. Decanoyl-CoA + FAD <=> trans-Dec-2-enoyl-CoA + FADH2 (R04754, EC 1.3.8.7, 1.3.8.8, 1.3.99.-). Catalysed by acyl-CoA dehydrogenase: CDO87_02160, CDO87_04255, CDO87_24015, CDO87_24180, CDO87_24215, CDO87_24280, CDO87_24415, CDO87_24485, CDO87_24650; long-chain-acyl-CoA dehydrogenase: CDO87_03025; acyl-CoA dehydrogenase: fadE.
Step 14: trans-Dec-2-enoyl-CoA <=> (S)-Hydroxydecanoyl-CoA. (S)-Hydroxydecanoyl-CoA <=> trans-Dec-2-enoyl-CoA + H2O (R04744, EC 4.2.1.17). Catalysed by 3-hydroxyacyl-CoA dehydrogenase / enoyl-CoA hydratase / 3-hydroxybutyryl-CoA epimerase: CDO87_03045, CDO87_06135, CDO87_14785.
Step 15: (S)-Hydroxydecanoyl-CoA <=> 3-Oxodecanoyl-CoA. (S)-Hydroxydecanoyl-CoA + NAD+ <=> 3-Oxodecanoyl-CoA + NADH + H+ (R04743, EC 1.1.1.35). Catalysed by 3-hydroxyacyl-CoA dehydrogenase: CDO87_03655, CDO87_17760.
Step 16: 3-Oxodecanoyl-CoA <=> Octanoyl-CoA + Acetyl-CoA. Reaction R03778. No gene is listed for this step.
Step 17: Octanoyl-CoA => trans-Oct-2-enoyl-CoA. Octanoyl-CoA + FAD <=> trans-Oct-2-enoyl-CoA + FADH2 (R03777, EC 1.3.8.7, 1.3.8.8, 1.3.99.-). Catalysed by acyl-CoA dehydrogenase: CDO87_02160, CDO87_04255, CDO87_24015, CDO87_24180, CDO87_24215, CDO87_24280, CDO87_24415, CDO87_24485, CDO87_24650; long-chain-acyl-CoA dehydrogenase: CDO87_03025; acyl-CoA dehydrogenase: fadE.
Step 18: trans-Oct-2-enoyl-CoA <=> (S)-3-Hydroxyoctanoyl-CoA. (S)-3-Hydroxyoctanoyl-CoA <=> trans-Oct-2-enoyl-CoA + H2O (R04746, EC 4.2.1.17). Catalysed by 3-hydroxyacyl-CoA dehydrogenase / enoyl-CoA hydratase / 3-hydroxybutyryl-CoA epimerase: CDO87_03045, CDO87_06135, CDO87_14785.
Step 19: (S)-3-Hydroxyoctanoyl-CoA <=> 3-Oxooctanoyl-CoA. (S)-3-Hydroxyoctanoyl-CoA + NAD+ <=> 3-Oxooctanoyl-CoA + NADH + H+ (R04745, EC 1.1.1.35). Catalysed by 3-hydroxyacyl-CoA dehydrogenase / enoyl-CoA hydratase / 3-hydroxybutyryl-CoA epimerase: CDO87_03045, CDO87_06135, CDO87_14785; 3-hydroxyacyl-CoA dehydrogenase: CDO87_03655, CDO87_17760.
Step 20: 3-Oxooctanoyl-CoA <=> Hexanoyl-CoA + Acetyl-CoA. Reaction R04747. No gene is listed for this step.
Step 21: Hexanoyl-CoA => trans-Hex-2-enoyl-CoA. Hexanoyl-CoA + FAD <=> trans-Hex-2-enoyl-CoA + FADH2 (R04751, EC 1.3.8.7, 1.3.8.8, 1.3.99.-). Catalysed by acyl-CoA dehydrogenase: CDO87_02160, CDO87_04255, CDO87_24015, CDO87_24180, CDO87_24215, CDO87_24280, CDO87_24415, CDO87_24485, CDO87_24650; long-chain-acyl-CoA dehydrogenase: CDO87_03025; acyl-CoA dehydrogenase: fadE.
Step 22: trans-Hex-2-enoyl-CoA <=> (S)-Hydroxyhexanoyl-CoA. (S)-Hydroxyhexanoyl-CoA <=> trans-Hex-2-enoyl-CoA + H2O (R04749, EC 4.2.1.17). Catalysed by 3-hydroxyacyl-CoA dehydrogenase / enoyl-CoA hydratase / 3-hydroxybutyryl-CoA epimerase: CDO87_03045, CDO87_06135, CDO87_14785.
Step 23: (S)-Hydroxyhexanoyl-CoA <=> 3-Oxohexanoyl-CoA. (S)-Hydroxyhexanoyl-CoA + NAD+ <=> 3-Oxohexanoyl-CoA + NADH + H+ (R04748, EC 1.1.1.35). Catalysed by 3-hydroxyacyl-CoA dehydrogenase / enoyl-CoA hydratase / 3-hydroxybutyryl-CoA epimerase: CDO87_03045, CDO87_06135, CDO87_14785; 3-hydroxyacyl-CoA dehydrogenase: CDO87_03655, CDO87_17760.
Step 24: 3-Oxohexanoyl-CoA <=> Butanoyl-CoA + Acetyl-CoA. Acetyl-CoA + Butanoyl-CoA <=> CoA + 3-Oxohexanoyl-CoA (R01177, EC 2.3.1.9). Catalysed by acetyl-CoA C-acetyltransferase: CDO87_03035, CDO87_04830, CDO87_06140, CDO87_09735, CDO87_13095, CDO87_14790.
Step 25: Butanoyl-CoA <=> Crotonoyl-CoA. Butanoyl-CoA + FAD <=> FADH2 + Crotonoyl-CoA (R01175, EC 1.3.8.7, 1.3.99.-). Catalysed by acyl-CoA dehydrogenase: CDO87_02160, CDO87_04255, CDO87_24015, CDO87_24180, CDO87_24215, CDO87_24280, CDO87_24415, CDO87_24485, CDO87_24650; acyl-CoA dehydrogenase: fadE.
Step 26: Crotonoyl-CoA <=> (S)-3-Hydroxybutanoyl-CoA. (S)-3-Hydroxybutanoyl-CoA <=> Crotonoyl-CoA + H2O (R03026, EC 4.2.1.17). Catalysed by 3-hydroxyacyl-CoA dehydrogenase / enoyl-CoA hydratase / 3-hydroxybutyryl-CoA epimerase: CDO87_03045, CDO87_06135, CDO87_14785.
Step 27: (S)-3-Hydroxybutanoyl-CoA <=> Acetoacetyl-CoA. (S)-3-Hydroxybutanoyl-CoA + NAD+ <=> Acetoacetyl-CoA + NADH + H+ (R01975, EC 1.1.1.35). Catalysed by 3-hydroxyacyl-CoA dehydrogenase / enoyl-CoA hydratase / 3-hydroxybutyryl-CoA epimerase: CDO87_03045, CDO87_06135, CDO87_14785; 3-hydroxyacyl-CoA dehydrogenase: CDO87_03655, CDO87_17760.
Step 28: Acetoacetyl-CoA <=> Acetyl-CoA. 2 Acetyl-CoA <=> CoA + Acetoacetyl-CoA (R00238, EC 2.3.1.9). Catalysed by acetyl-CoA C-acetyltransferase: CDO87_03035, CDO87_04830, CDO87_06140, CDO87_09735, CDO87_13095, CDO87_14790.

Further reactions:
* Hexadecanoic acid => Palmitoyl-CoA. ATP + Hexadecanoic acid + CoA <=> AMP + Palmitoyl-CoA + Diphosphate (R01280, EC 6.2.1.3). Catalysed by long-chain-fatty-acid---CoA ligase: CDO87_05090, CDO87_24230, CDO87_24700.
* Hexadecanoyl-[acp] => 3-Oxostearoyl-[acp]. Hexadecanoyl-[acp] + Malonyl-[acyl-carrier protein] <=> 3-Oxostearoyl-[acp] + Acyl-carrier protein + CO2 (R07762, EC 2.3.1.179, 2.3.1.41). Catalysed by 3-oxoacyl-[acyl-carrier-protein] synthase I: CDO87_07110; 3-oxoacyl-[acyl-carrier-protein] synthase II: fabF.
* 3-Oxostearoyl-[acp] => (3R)-3-Hydroxyoctadecanoyl-[acyl-carrier protein]. 3-Oxostearoyl-[acp] + NADPH + H+ <=> (3R)-3-Hydroxyoctadecanoyl-[acyl-carrier protein] + NADP+ (R07763, EC 1.1.1.100). Catalysed by 3-oxoacyl-[acyl-carrier protein] reductase: CDO87_00705, CDO87_01310, fabG, CDO87_24040, CDO87_24370, CDO87_24530.
* (3R)-3-Hydroxyoctadecanoyl-[acyl-carrier protein] => (2E)-Octadecenoyl-[acp]. (3R)-3-Hydroxyoctadecanoyl-[acyl-carrier protein] <=> (2E)-Octadecenoyl-[acp] + H2O (R07764, EC 2.3.1.-, 4.2.1.-). Catalysed by 3-hydroxyacyl-[acyl-carrier-protein] dehydratase: fabZ.
* (2E)-Octadecenoyl-[acp] => Octadecanoyl-[acyl-carrier protein]. (2E)-Octadecenoyl-[acp] + NADH + H+ <=> Octadecanoyl-[acyl-carrier protein] + NAD+ (R07765, EC 1.3.1.9). Catalysed by enoyl-[acyl-carrier protein] reductase I: CDO87_07105, CDO87_21510.

Modules complete in this genome:
* beta-Oxidation, acyl-CoA synthesis (M00086)
* Fatty acid biosynthesis, initiation (M00082)
* Fatty acid biosynthesis, elongation (M00083)
